KBase model GCF_000250635.1: Lysine degradation
Organism: Saprospira grandis str. Lewin
4 reactions and 5 genes.
The model file names no subsystems; reactions are grouped by the subsystem or pathway that their identifiers have in BiGG, VMH, KEGG or MetaCyc, so a group may be only a fragment of its pathway.

1. N6-(L-1,3-Dicarboxypropyl)-L-lysine:NADP+ oxidoreductase (L-lysine-forming) (rxn00511_c0), EC 1.5.1.8
   H2O + NADP + Saccharopine <-> NADPH + 2-Oxoglutarate + L-Lysine + H+  (cytosol)
   Genes: SGRA_RS04310
   KEGG R00716

2. 6-Amino-2-oxohexanoate cyclation (rxn02916_c0)
   2-Oxo-6-aminocaproate -> H2O + H+ + delta1-Piperideine-2-carboxylate  (cytosol)
   KEGG R04175

3. Butanoyl-CoA:(acceptor) 2,3-oxidoreductase (rxn00868_c0), EC 1.3.1.44, 1.3.8.1
   NADH + H+ + Crotonyl-CoA -> NAD + Butyryl-CoA  (cytosol)
   Genes: (SGRA_RS13655 and SGRA_RS00085) or (SGRA_RS10045 and SGRA_RS16075)
   KEGG R01171

4. N6-(L-1,3-Dicarboxypropyl)-L-lysine:NAD+ oxidoreductase (rxn01662_c0), EC 1.5.1.9
   H2O + NAD + Saccharopine <-> NADH + L-Glutamate + H+ + 2-Aminoadipate 6-semialdehyde  (cytosol)
   Genes: SGRA_RS04310
   KEGG R02313